One subsystem of Th1_SpecificModel_matlab (HelikarLab/COMO), a genome-scale metabolic model of Homo sapiens: 10 reactions.

1. R group coenzyme a ligase
   R Total Coenzyme A + H2O -> R Total + CoA + H+  (cytoplasm)
   Note: HR fatty acid metabolism - R groups = acyl groups, Rtotal, Rtotal2, Rtotal3 correspond to three possible acyl groups added to glycerol Carbon stoichiometry normalized wrt C16 R1 - C16 groups R2 - essential FA + associated derivatives R3 - non-essential, dietary FA (C18) R4 - monounsaturated FA R5 -other (C26, C24) NJ

2. R group coenzyme a ligase
   R Total 2 Coenzyme A + H2O -> R Total 2 Position + CoA + H+  (cytoplasm)
   Note: HR fatty acid metabolism - R groups = acyl groups, Rtotal, Rtotal2, Rtotal3 correspond to three possible acyl groups added to glycerol Carbon stoichiometry normalized wrt C16 R1 - C16 groups R2 - essential FA + associated derivatives R3 - non-essential, dietary FA (C18) R4 - monounsaturated FA R5 -other (C26, C24) NJ

3. R group artificial flux
   3 FADH2 [mitochondrion] + 2 H+ [mitochondrion] + 2 NADPH [mitochondrion] + Eicosa-5,8,11,14,17-All-Cis-Pentaenoyl Coenzyme A [cytoplasm] -> 1.25 R Group 2 Coenzyme A [cytoplasm] + 3 FAD [mitochondrion] + 2 NADP+ [mitochondrion]

4. R total flux 3 position
   R group 1 Coenzyme A + R Group 2 Coenzyme A -> 2 R Total 3 Coenzyme A  (cytoplasm)

5. R group coenzyme a ligase
   R Total 3 Coenzyme A + H2O -> R Total 3 Position + CoA + H+  (cytoplasm)
   Note: HR fatty acid metabolism - R groups = acyl groups, Rtotal, Rtotal2, Rtotal3 correspond to three possible acyl groups added to glycerol Carbon stoichiometry normalized wrt C16 R1 - C16 groups R2 - essential FA + associated derivatives R3 - non-essential, dietary FA (C18) R4 - monounsaturated FA R5 -other (C26, C24) NJ

6. R group to palmitate conversion
   R Total 3 Coenzyme A -> Palmitoyl Coenzyme A (N-C16:0 Coenzyme A)  (cytoplasm)
   Note: cytosolic conversion of pooled FA into palmitate (so subsequent transport into mit w/ FA oxidation can occur). Since Carbon stoichiometry normalized wrt C16 ratio between Rgroupcoa and pmtcoa is 1:1 HR fatty acid metabolism - R groups = acyl groups, Rtotal, Rtotal2, Rtotal3 correspond to three possible acyl groups added to glycerol R1 - C16 groups R2 - essential FA + associated derivatives R3 - non-essential, dietary FA (C18) R4 - monounsaturated FA R5 -other (C26, C24) NJ

7. R group to palmitate conversion
   R Total Coenzyme A <-> 4 H+ + Palmitoyl Coenzyme A (N-C16:0 Coenzyme A)  (cytoplasm)
   Note: CONFIDENCE_LEVEL: 0; cytosolic conversion of pooled FA into palmitate (so subsequent transport into mit w/ FA oxidation can occur). Since Carbon stoichiometry normalized wrt C16 ratio between Rgroupcoa and pmtcoa is 1:1 HR fatty acid metabolism - R groups = acyl groups, Rtotal, Rtotal2, Rtotal3 correspond to three possible acyl groups added to glycerol R1 - C16 groups R2 - essential FA + associated derivatives R3 - non-essential, dietary FA (C18) R4 - monounsaturated FA R5 -other (C26, C24) NJ

8. R group to palmitate conversion
   R Total 2 Coenzyme A <-> 4 H+ + Palmitoyl Coenzyme A (N-C16:0 Coenzyme A)  (cytoplasm)
   Note: CONFIDENCE_LEVEL: 0; cytosolic conversion of pooled FA into palmitate (so subsequent transport into mit w/ FA oxidation can occur). Since Carbon stoichiometry normalized wrt C16 ratio between Rgroupcoa and pmtcoa is 1:1 HR fatty acid metabolism - R groups = acyl groups, Rtotal, Rtotal2, Rtotal3 correspond to three possible acyl groups added to glycerol R1 - C16 groups R2 - essential FA + associated derivatives R3 - non-essential, dietary FA (C18) R4 - monounsaturated FA R5 -other (C26, C24) NJ

9. R group to palmitate conversion
   R Total 3 Coenzyme A -> Palmitoyl Coenzyme A (N-C16:0 Coenzyme A)  (mitochondrion)
   Note: cytosolic conversion of pooled FA into palmitate (so subsequent transport into mit w/ FA oxidation can occur). Since Carbon stoichiometry normalized wrt C16 ratio between Rgroupcoa and pmtcoa is 1:1 HR fatty acid metabolism - R groups = acyl groups, Rtotal, Rtotal2, Rtotal3 correspond to three possible acyl groups added to glycerol R1 - C16 groups R2 - essential FA + associated derivatives R3 - non-essential, dietary FA (C18) R4 - monounsaturated FA R5 -other (C26, C24) NJ

10. R group artificial flux
   Myristoyl Coenzyme A -> 0.875 R group 1 Coenzyme A  (cytoplasm)

Subsystem: R group synthesis